Vitamin B12 metabolism in Erysipelotrichaceae nov ERR1022332
Subsystem of AGORA2 Erysipelotrichaceae nov ERR1022332, a genome-scale metabolic model of Erysipelotrichaceae nov ERR1022332, version 2.01. It holds 6 reactions.

- ATP + Cobinamide + proton ⇌ Adenosyl cobinamide + triphosphate(5-) in the cytosol. Cobinamide adenyltransferase (EC 2.5.1.17), no gene assigned. MetaNetX MNXR81868.
- Adenosyl cobinamide + ATP → Adenosyl cobinamide phosphate + ADP + proton in the cytosol. Adenosyl cobinamide kinase (EC 2.7.1.156), no gene assigned. MetaNetX MNXR81559.
- Adenosyl cobinamide phosphate + GTP + proton → Adenosine-GDP-cobinamide + Diphosphate in the cytosol. Adenosyl cobinamide phosphate guanyltransferase (EC 2.7.1.156), no gene assigned. MetaNetX MNXR356.
- Adenosine-GDP-cobinamide + N1-(alpha-D-ribosyl)-5,6-dimethylbenzimidazole → Adenosylcobalamin + GMP + proton in the cytosol. Adenosylcobalamin 5-phosphate synthase (EC 3.1.3.73), no gene assigned. MetaNetX MNXR81563.
- 2 S-Adenosyl-L-methionine + Coproporphyrinogen III → 2 Carbon dioxide + 2 5-Deoxyadenosine + 2 L-methionine + Protoporphyrinogen IX in the cytosol. Oxygen Independent coproporphyrinogen-III oxidase (EC 1.3.99.22), no gene assigned. MetaNetX MNXR1273.
- N1-(5-Phospho-alpha-D-ribosyl)-5,6-dimethylbenzimidazole + Water → hydrogenphosphate + N1-(alpha-D-ribosyl)-5,6-dimethylbenzimidazole in the cytosol. alpha-ribazole 5-phosphate phosphatase (EC 3.1.3.-), no gene assigned. MetaNetX MNXR4671.